One subsystem of EhellemSwiss (maureencarey/paradigm), a genome-scale metabolic model of an organism or community that the file does not name: 56 reactions and 5 genes.
The model file names no subsystems; reactions are grouped by the subsystem or pathway that their identifiers have in BiGG, VMH, KEGG or MetaCyc, so a group may be only a fragment of its pathway.

- D-Glyceraldehyde + H+ + NADPH → Glycerol + NADP+ in the cytosol. Alcohol dehydrogenase  glycerol  NADP (EC 1.1.1.2, 1.1.1.72, 1.1.1.21, 1.1.1.372), encoded by KMI_010780-t26_1-p1.
- Glycerol + NADP+ → Dihydroxyacetone + H+ + NADPH in the cytosol. Glycerol dehydrogenase  NADP dependent (EC 1.1.1.156), encoded by KMI_010780-t26_1-p1.
- 1,2-Diacyl-sn-glycerol (1,2-di-(11Z)-octadecenoyl, 18:1(11Z)/18:1(11Z)) + Palmitoyl-CoA (n-C16:0CoA) → CoA + Triacylglycerol (18:1(11Z)/18:1(11Z)/16:0) in the cytosol. Acyl-CoA: diacylglycerol acyltransferase (16:0), encoded by KMI_100210-t26_1-p1.
- ATP + CoA + Octadecenoate (n-C18:1) → AMP + (11Z)-octadecenoyl-coa + Diphosphate in the cytosol. Long-chain acyl-CoA synthetase (18:1(11Z)), encoded by KMI_100810-t26_1-p1 or KMI_100830-t26_1-p1.
- 1,2-Diacyl-sn-glycerol (1-hexadecanoyl,2-(11Z)-octadecenoyl, 16:0/18:1(11Z)) + (11Z)-octadecenoyl-coa → CoA + Triacylglycerol (16:0/18:1(11Z)/18:1(11Z)) in the cytosol. Acyl-CoA: diacylglycerol acyltransferase (18:1(11Z)), encoded by KMI_100210-t26_1-p1.
- 1,2-Diacyl-sn-glycerol (1-octadecanoyl,2-(9Z)-octadecenoyl, 18:0/18:1(9Z)) + (11Z)-octadecenoyl-coa → CoA + Triacylglycerol (18:0/18:1(9Z)/18:1(11Z)) in the cytosol. Acyl-CoA: diacylglycerol acyltransferase (18:1(11Z)), encoded by KMI_100210-t26_1-p1.
- 1,2-Diacyl-sn-glycerol (1-(11Z)-octadecenoyl,2-(9Z)-octadecenoyl, 18:1(11Z)/18:1(9Z)) + (11Z)-octadecenoyl-coa → CoA + Triacylglycerol (18:1(11Z)/18:1(9Z)/18:1(11Z)) in the cytosol. Acyl-CoA: diacylglycerol acyltransferase (18:1(11Z)), encoded by KMI_100210-t26_1-p1.
- 1,2-Diacyl-sn-glycerol (1,2-di-(9Z)-octadecenoyl, 18:1(9Z)/18:1(9Z)) + (11Z)-octadecenoyl-coa → CoA + Triacylglycerol (18:1(9Z)/18:1(9Z)/18:1(11Z)) in the cytosol. Acyl-CoA: diacylglycerol acyltransferase (18:1(11Z)), encoded by KMI_100210-t26_1-p1.
- 1,2-Diacyl-sn-glycerol (1-hexadecanoyl,2-(9Z)-octadecenoyl, 16:0/18:1(9Z)) + (11Z)-octadecenoyl-coa → CoA + Triacylglycerol (16:0/18:1(9Z)/18:1(11Z)) in the cytosol. Acyl-CoA: diacylglycerol acyltransferase (18:1(11Z)), encoded by KMI_100210-t26_1-p1.
- Glycerol 3-phosphate + (11Z)-octadecenoyl-coa → 1-octadec-11-enoyl-sn-glycerol 3-phosphate + CoA in the cytosol. Glycerol-3-phosphate: acyl-coa acyltransferase (18:1(11Z)), encoded by KMI_100230-t26_1-p1.
- 1,2-Diacyl-sn-glycerol (1,2-di-(11Z)-octadecenoyl, 18:1(11Z)/18:1(11Z)) + (11Z)-octadecenoyl-coa → CoA + Triacylglycerol (18:1(11Z)/18:1(11Z)/18:1(11Z)) in the cytosol. Acyl-CoA: diacylglycerol acyltransferase (18:1(11Z)), encoded by KMI_100210-t26_1-p1.
- 1,2-Diacyl-sn-glycerol (1-(9Z)-octadecenoyl,2-(11Z)-octadecenoyl, 18:1(9Z)/18:1(11Z)) + (11Z)-octadecenoyl-coa → CoA + Triacylglycerol (18:1(9Z)/18:1(11Z)/18:1(11Z)) in the cytosol. Acyl-CoA: diacylglycerol acyltransferase (18:1(11Z)), encoded by KMI_100210-t26_1-p1.
- 1,2-Diacyl-sn-glycerol (1-hexadecanoyl,2-(11Z)-octadecenoyl, 16:0/18:1(11Z)) + Pinolenyl-coa → CoA + Triacylglycerol (16:0/18:1(11Z)/18:3(5Z,9Z,12Z)) in the cytosol. Acyl-CoA: diacylglycerol acyltransferase (18:3(5Z,9Z,12Z)), encoded by KMI_100210-t26_1-p1.
- Glycerol 3-phosphate + Palmitoyl-CoA (n-C16:0CoA) → 1-hexadecanoyl-sn-glycerol 3-phosphate + CoA in the cytosol. Glycerol-3-phosphate: acyl-coa acyltransferase (16:0) (EC 2.3.1.15), encoded by KMI_100230-t26_1-p1.
- 1,2-Diacyl-sn-glycerol (1-hexadecanoyl,2-(11Z)-octadecenoyl, 16:0/18:1(11Z)) + Coniferonyl-coa → CoA + Triacylglycerol (16:0/18:1(11Z)/18:4(5Z,9Z,12Z,15Z)) in the cytosol. Acyl-CoA: diacylglycerol acyltransferase (18:4(5Z,9Z,12Z,15Z)), encoded by KMI_100210-t26_1-p1.
- 1,2-Diacyl-sn-glycerol (1,2-di-(11Z)-octadecenoyl, 18:1(11Z)/18:1(11Z)) + Coniferonyl-coa → CoA + Triacylglycerol (18:1(11Z)/18:1(11Z)/18:4(5Z,9Z,12Z,15Z)) in the cytosol. Acyl-CoA: diacylglycerol acyltransferase (18:4(5Z,9Z,12Z,15Z)), encoded by KMI_100210-t26_1-p1.
- ATP + CoA + Octadecenoate (18:1(9Z)) → AMP + (9Z)-octadecenoyl-coa + Diphosphate in the cytosol. Long-chain acyl-CoA synthetase (18:1(9Z)), encoded by KMI_100810-t26_1-p1 or KMI_100830-t26_1-p1.
- 1,2-Diacyl-sn-glycerol (1-hexadecanoyl,2-(11Z)-octadecenoyl, 16:0/18:1(11Z)) + (9Z)-octadecenoyl-coa → CoA + Triacylglycerol (16:0/18:1(11Z)/18:1(9Z)) in the cytosol. Acyl-CoA: diacylglycerol acyltransferase (18:1(9Z)), encoded by KMI_100210-t26_1-p1.
- 1,2-Diacyl-sn-glycerol (1-(11Z)-octadecenoyl,2-(9Z)-octadecenoyl, 18:1(11Z)/18:1(9Z)) + (9Z)-octadecenoyl-coa → CoA + Triacylglycerol (18:1(11Z)/18:1(9Z)/18:1(9Z)) in the cytosol. Acyl-CoA: diacylglycerol acyltransferase (18:1(9Z)), encoded by KMI_100210-t26_1-p1.
- 1,2-Diacyl-sn-glycerol (1,2-di-(9Z)-octadecenoyl, 18:1(9Z)/18:1(9Z)) + (9Z)-octadecenoyl-coa → CoA + Triacylglycerol (18:1(9Z)/18:1(9Z)/18:1(9Z)) in the cytosol. Acyl-CoA: diacylglycerol acyltransferase (18:1(9Z)), encoded by KMI_100210-t26_1-p1.
- 1,2-Diacyl-sn-glycerol (1-hexadecanoyl,2-(9Z)-octadecenoyl, 16:0/18:1(9Z)) + (9Z)-octadecenoyl-coa → CoA + Triacylglycerol (16:0/18:1(9Z)/18:1(9Z)) in the cytosol. Acyl-CoA: diacylglycerol acyltransferase (18:1(9Z)), encoded by KMI_100210-t26_1-p1.
- 1,2-Diacyl-sn-glycerol (1-(9Z)-octadecenoyl,2-(11Z)-octadecenoyl, 18:1(9Z)/18:1(11Z)) + (9Z)-octadecenoyl-coa → CoA + Triacylglycerol (18:1(9Z)/18:1(11Z)/18:1(9Z)) in the cytosol. Acyl-CoA: diacylglycerol acyltransferase (18:1(9Z)), encoded by KMI_100210-t26_1-p1.
- 1,2-Diacyl-sn-glycerol (1-octadecanoyl,2-(9Z)-octadecenoyl, 18:0/18:1(9Z)) + (9Z)-octadecenoyl-coa → CoA + Triacylglycerol (18:0/18:1(9Z)/18:1(9Z)) in the cytosol. Acyl-CoA: diacylglycerol acyltransferase (18:1(9Z)), encoded by KMI_100210-t26_1-p1.
- 1,2-Diacyl-sn-glycerol (1,2-di-(11Z)-octadecenoyl, 18:1(11Z)/18:1(11Z)) + (9Z)-octadecenoyl-coa → CoA + Triacylglycerol (18:1(11Z)/18:1(11Z)/18:1(9Z)) in the cytosol. Acyl-CoA: diacylglycerol acyltransferase (18:1(9Z)), encoded by KMI_100210-t26_1-p1.
- Glycerol 3-phosphate + (9Z)-octadecenoyl-coa → 1-octadec-9-enoyl-sn-glycerol 3-phosphate + CoA in the cytosol. Glycerol-3-phosphate: acyl-coa acyltransferase (18:1(9Z)), encoded by KMI_100230-t26_1-p1.
- 1,2-Diacyl-sn-glycerol (1-hexadecanoyl,2-(11Z)-octadecenoyl, 16:0/18:1(11Z)) + Palmitoyl-CoA (n-C16:0CoA) → CoA + Triacylglycerol (16:0/18:1(11Z)/16:0) in the cytosol. Acyl-CoA: diacylglycerol acyltransferase (16:0), encoded by KMI_100210-t26_1-p1.
- 1,2-Diacyl-sn-glycerol (1,2-di-(11Z)-octadecenoyl, 18:1(11Z)/18:1(11Z)) + Pinolenyl-coa → CoA + Triacylglycerol (18:1(11Z)/18:1(11Z)/18:3(5Z,9Z,12Z)) in the cytosol. Acyl-CoA: diacylglycerol acyltransferase (18:3(5Z,9Z,12Z)), encoded by KMI_100210-t26_1-p1.
- ATP + CoA + Octadecanoate (n-C18:0) → AMP + Octadecanoyl-coa + Diphosphate in the cytosol. Long-chain acyl-CoA synthetase (18:0), encoded by KMI_100810-t26_1-p1 or KMI_100830-t26_1-p1.
- 1,2-Diacyl-sn-glycerol (1-hexadecanoyl,2-(11Z)-octadecenoyl, 16:0/18:1(11Z)) + Octadecanoyl-coa → CoA + Triacylglycerol (16:0/18:1(11Z)/18:0) in the cytosol. Acyl-CoA: diacylglycerol acyltransferase (18:0), encoded by KMI_100210-t26_1-p1.
- 1,2-Diacyl-sn-glycerol (1-hexadecanoyl,2-(9Z)-octadecenoyl, 16:0/18:1(9Z)) + Octadecanoyl-coa → CoA + Triacylglycerol (16:0/18:1(9Z)/18:0) in the cytosol. Acyl-CoA: diacylglycerol acyltransferase (18:0), encoded by KMI_100210-t26_1-p1.
- Glycerol 3-phosphate + Octadecanoyl-coa → 1-octadecanoyl-sn-glycerol 3-phosphate + CoA in the cytosol. Glycerol-3-phosphate: acyl-coa acyltransferase (18:0), encoded by KMI_100230-t26_1-p1.
- 1,2-Diacyl-sn-glycerol (1,2-di-(9Z)-octadecenoyl, 18:1(9Z)/18:1(9Z)) + Octadecanoyl-coa → CoA + Triacylglycerol (18:1(9Z)/18:1(9Z)/18:0) in the cytosol. Acyl-CoA: diacylglycerol acyltransferase (18:0), encoded by KMI_100210-t26_1-p1.
- 1,2-Diacyl-sn-glycerol (1,2-di-(11Z)-octadecenoyl, 18:1(11Z)/18:1(11Z)) + Octadecanoyl-coa → CoA + Triacylglycerol (18:1(11Z)/18:1(11Z)/18:0) in the cytosol. Acyl-CoA: diacylglycerol acyltransferase (18:0), encoded by KMI_100210-t26_1-p1.
- 1,2-Diacyl-sn-glycerol (1-(11Z)-octadecenoyl,2-(9Z)-octadecenoyl, 18:1(11Z)/18:1(9Z)) + Octadecanoyl-coa → CoA + Triacylglycerol (18:1(11Z)/18:1(9Z)/18:0) in the cytosol. Acyl-CoA: diacylglycerol acyltransferase (18:0), encoded by KMI_100210-t26_1-p1.
- 1,2-Diacyl-sn-glycerol (1-(9Z)-octadecenoyl,2-(11Z)-octadecenoyl, 18:1(9Z)/18:1(11Z)) + Octadecanoyl-coa → CoA + Triacylglycerol (18:1(9Z)/18:1(11Z)/18:0) in the cytosol. Acyl-CoA: diacylglycerol acyltransferase (18:0), encoded by KMI_100210-t26_1-p1.
- 1,2-Diacyl-sn-glycerol (1-octadecanoyl,2-(9Z)-octadecenoyl, 18:0/18:1(9Z)) + Octadecanoyl-coa → CoA + Triacylglycerol (18:0/18:1(9Z)/18:0) in the cytosol. Acyl-CoA: diacylglycerol acyltransferase (18:0), encoded by KMI_100210-t26_1-p1.
- H2O + 1,2-di-(9Z)-octadecenoyl-sn-glycerol 3-phosphate → 1,2-Diacyl-sn-glycerol (1,2-di-(9Z)-octadecenoyl, 18:1(9Z)/18:1(9Z)) + Phosphate in the cytosol. Phosphatidate phosphatase (18:1(9Z)/18:1(9Z)), no gene assigned.
- 1,2-Diacyl-sn-glycerol (1,2-di-(9Z)-octadecenoyl, 18:1(9Z)/18:1(9Z)) + Pinolenyl-coa → CoA + Triacylglycerol (18:1(9Z)/18:1(9Z)/18:3(5Z,9Z,12Z)) in the cytosol. Acyl-CoA: diacylglycerol acyltransferase (18:3(5Z,9Z,12Z)), encoded by KMI_100210-t26_1-p1.
- 1,2-Diacyl-sn-glycerol (1,2-di-(9Z)-octadecenoyl, 18:1(9Z)/18:1(9Z)) + Palmitoyl-CoA (n-C16:0CoA) → CoA + Triacylglycerol (18:1(9Z)/18:1(9Z)/16:0) in the cytosol. Acyl-CoA: diacylglycerol acyltransferase (16:0), encoded by KMI_100210-t26_1-p1.
- 1,2-Diacyl-sn-glycerol (1,2-di-(9Z)-octadecenoyl, 18:1(9Z)/18:1(9Z)) + Coniferonyl-coa → CoA + Triacylglycerol (18:1(9Z)/18:1(9Z)/18:4(5Z,9Z,12Z,15Z)) in the cytosol. Acyl-CoA: diacylglycerol acyltransferase (18:4(5Z,9Z,12Z,15Z)), encoded by KMI_100210-t26_1-p1.
- H2O + 1-hexadecanoyl,2-(9Z)-octadecenoyl-sn-glycerol 3-phosphate → 1,2-Diacyl-sn-glycerol (1-hexadecanoyl,2-(9Z)-octadecenoyl, 16:0/18:1(9Z)) + Phosphate in the cytosol. Phosphatidate phosphatase (16:0/18:1(9Z)), no gene assigned.
- 1,2-Diacyl-sn-glycerol (1-hexadecanoyl,2-(9Z)-octadecenoyl, 16:0/18:1(9Z)) + Pinolenyl-coa → CoA + Triacylglycerol (16:0/18:1(9Z)/18:3(5Z,9Z,12Z)) in the cytosol. Acyl-CoA: diacylglycerol acyltransferase (18:3(5Z,9Z,12Z)), encoded by KMI_100210-t26_1-p1.
- 1,2-Diacyl-sn-glycerol (1-hexadecanoyl,2-(9Z)-octadecenoyl, 16:0/18:1(9Z)) + Coniferonyl-coa → CoA + Triacylglycerol (16:0/18:1(9Z)/18:4(5Z,9Z,12Z,15Z)) in the cytosol. Acyl-CoA: diacylglycerol acyltransferase (18:4(5Z,9Z,12Z,15Z)), encoded by KMI_100210-t26_1-p1.
- 1,2-Diacyl-sn-glycerol (1-hexadecanoyl,2-(9Z)-octadecenoyl, 16:0/18:1(9Z)) + Palmitoyl-CoA (n-C16:0CoA) → CoA + Triacylglycerol (16:0/18:1(9Z)/16:0) in the cytosol. Acyl-CoA: diacylglycerol acyltransferase (16:0), encoded by KMI_100210-t26_1-p1.
- H2O + 1-(11Z)-octadecenoyl,2-(9Z)-octadecenoyl-sn-glycerol 3-phosphate → 1,2-Diacyl-sn-glycerol (1-(11Z)-octadecenoyl,2-(9Z)-octadecenoyl, 18:1(11Z)/18:1(9Z)) + Phosphate in the cytosol. Phosphatidate phosphatase (18:1(11Z)/18:1(9Z)), no gene assigned.
- 1,2-Diacyl-sn-glycerol (1-(11Z)-octadecenoyl,2-(9Z)-octadecenoyl, 18:1(11Z)/18:1(9Z)) + Coniferonyl-coa → CoA + Triacylglycerol (18:1(11Z)/18:1(9Z)/18:4(5Z,9Z,12Z,15Z)) in the cytosol. Acyl-CoA: diacylglycerol acyltransferase (18:4(5Z,9Z,12Z,15Z)), encoded by KMI_100210-t26_1-p1.
- 1,2-Diacyl-sn-glycerol (1-(11Z)-octadecenoyl,2-(9Z)-octadecenoyl, 18:1(11Z)/18:1(9Z)) + Pinolenyl-coa → CoA + Triacylglycerol (18:1(11Z)/18:1(9Z)/18:3(5Z,9Z,12Z)) in the cytosol. Acyl-CoA: diacylglycerol acyltransferase (18:3(5Z,9Z,12Z)), encoded by KMI_100210-t26_1-p1.
- 1,2-Diacyl-sn-glycerol (1-(11Z)-octadecenoyl,2-(9Z)-octadecenoyl, 18:1(11Z)/18:1(9Z)) + Palmitoyl-CoA (n-C16:0CoA) → CoA + Triacylglycerol (18:1(11Z)/18:1(9Z)/16:0) in the cytosol. Acyl-CoA: diacylglycerol acyltransferase (16:0), encoded by KMI_100210-t26_1-p1.
- H2O + 1-(9Z)-octadecenoyl,2-(11Z)-octadecenoyl-sn-glycerol 3-phosphate → 1,2-Diacyl-sn-glycerol (1-(9Z)-octadecenoyl,2-(11Z)-octadecenoyl, 18:1(9Z)/18:1(11Z)) + Phosphate in the cytosol. Phosphatidate phosphatase (18:1(9Z)/18:1(11Z)), no gene assigned.
- 1,2-Diacyl-sn-glycerol (1-(9Z)-octadecenoyl,2-(11Z)-octadecenoyl, 18:1(9Z)/18:1(11Z)) + Coniferonyl-coa → CoA + Triacylglycerol (18:1(9Z)/18:1(11Z)/18:4(5Z,9Z,12Z,15Z)) in the cytosol. Acyl-CoA: diacylglycerol acyltransferase (18:4(5Z,9Z,12Z,15Z)), encoded by KMI_100210-t26_1-p1.
- 1,2-Diacyl-sn-glycerol (1-(9Z)-octadecenoyl,2-(11Z)-octadecenoyl, 18:1(9Z)/18:1(11Z)) + Pinolenyl-coa → CoA + Triacylglycerol (18:1(9Z)/18:1(11Z)/18:3(5Z,9Z,12Z)) in the cytosol. Acyl-CoA: diacylglycerol acyltransferase (18:3(5Z,9Z,12Z)), encoded by KMI_100210-t26_1-p1.
- 1,2-Diacyl-sn-glycerol (1-(9Z)-octadecenoyl,2-(11Z)-octadecenoyl, 18:1(9Z)/18:1(11Z)) + Palmitoyl-CoA (n-C16:0CoA) → CoA + Triacylglycerol (18:1(9Z)/18:1(11Z)/16:0) in the cytosol. Acyl-CoA: diacylglycerol acyltransferase (16:0), encoded by KMI_100210-t26_1-p1.
- H2O + 1-octadecanoyl,2-(9Z)-octadecenoyl-sn-glycerol 3-phosphate → 1,2-Diacyl-sn-glycerol (1-octadecanoyl,2-(9Z)-octadecenoyl, 18:0/18:1(9Z)) + Phosphate in the cytosol. Phosphatidate phosphatase (18:0/18:1(9Z)), no gene assigned.
- 1,2-Diacyl-sn-glycerol (1-octadecanoyl,2-(9Z)-octadecenoyl, 18:0/18:1(9Z)) + Coniferonyl-coa → CoA + Triacylglycerol (18:0/18:1(9Z)/18:4(5Z,9Z,12Z,15Z)) in the cytosol. Acyl-CoA: diacylglycerol acyltransferase (18:4(5Z,9Z,12Z,15Z)), encoded by KMI_100210-t26_1-p1.
- 1,2-Diacyl-sn-glycerol (1-octadecanoyl,2-(9Z)-octadecenoyl, 18:0/18:1(9Z)) + Palmitoyl-CoA (n-C16:0CoA) → CoA + Triacylglycerol (18:0/18:1(9Z)/16:0) in the cytosol. Acyl-CoA: diacylglycerol acyltransferase (16:0), encoded by KMI_100210-t26_1-p1.
- 1,2-Diacyl-sn-glycerol (1-octadecanoyl,2-(9Z)-octadecenoyl, 18:0/18:1(9Z)) + Pinolenyl-coa → CoA + Triacylglycerol (18:0/18:1(9Z)/18:3(5Z,9Z,12Z)) in the cytosol. Acyl-CoA: diacylglycerol acyltransferase (18:3(5Z,9Z,12Z)), encoded by KMI_100210-t26_1-p1.

Subsystem: Glycerolipid metabolism